Valine, leucine and isoleucine degradation in Mycolicibacterium neoaurum VKM Ac-1815D
Subsystem of KBase model GCF_000317305.3, a genome-scale metabolic model of Mycolicibacterium neoaurum VKM Ac-1815D. It holds 24 reactions and 65 genes.
The model file names no subsystems; reactions are grouped by the subsystem or pathway that their identifiers have in BiGG, VMH, KEGG or MetaCyc, so a group may be only a fragment of its pathway.

1. (2S,3S)-3-hydroxy-2-methylbutanoyl-CoA:NAD+ oxidoreductase (rxn02933_c0), EC 1.1.1.178, 1.1.1.35
   NAD + 2-methyl-3-hydroxy-butyryl-CoA ⇌ NADH + H+ + 2-Methylacetoacetyl-CoA  (cytosol)
   Genes: D174_RS22830 and D174_RS05195 and D174_RS20730 and D174_RS01500
   KEGG R04203

2. acetyl-CoA:propanoyl-CoA 2-C-acetyltransferase (rxn00676_c0), EC 2.3.1.16, 2.3.1.9
   Acetyl-CoA + Propionyl-CoA ⇌ CoA + 2-Methylacetoacetyl-CoA  (cytosol)
   Genes: D174_RS21150 and D174_RS16030 and D174_RS24115 and D174_RS22835 and D174_RS21230 and D174_RS22430 and D174_RS08625 and D174_RS19500 and D174_RS12455 and D174_RS20790 and D174_RS02955 and D174_RS19695
   KEGG R00927

3. 2-methylpropanoyl-CoA:enzyme N6-(dihydrolipoyl)lysine S-(2-methylpropanoyl)transferase (rxn01925_c0), EC 2.3.1.168
   Dihydrolipoamide + Isobutyryl-CoA ⇌ CoA + S-(2-Methylpropionyl)-dihydrolipoamide  (cytosol)
   Genes: D174_RS21570 and D174_RS17705 and D174_RS19300
   KEGG R02662

4. rxn07431 (rxn07431_c0), EC 1.2.4.4
   Lipoamide + 2-Methyl-1-hydroxypropyl-TPP ⇌ TPP + S-(2-Methylpropionyl)-dihydrolipoamide  (cytosol)
   Genes: D174_RS19305 and D174_RS19310
   KEGG R07600

5. rxn07434 (rxn07434_c0), EC 1.2.4.4
   TPP + H+ + 3MOP → CO2 + 2-Methyl-1-hydroxybutyl-TPP  (cytosol)
   Genes: D174_RS19305 and D174_RS19310
   KEGG R07603

6. rxn07435 (rxn07435_c0), EC 1.2.4.4
   Lipoamide + 2-Methyl-1-hydroxybutyl-TPP ⇌ TPP + S-(2-Methylbutanoyl)-dihydrolipoamide-E  (cytosol)
   Genes: D174_RS19305 and D174_RS19310
   KEGG R07604

7. rxn07433 (rxn07433_c0), EC 1.2.4.4
   Lipoamide + 3-Methyl-1-hydroxybutyl-TPP ⇌ TPP + S-(3-Methylbutanoyl)-dihydrolipoamide-E  (cytosol)
   Genes: D174_RS19305 and D174_RS19310
   KEGG R07602

8. rxn07430 (rxn07430_c0), EC 1.2.4.4
   TPP + H+ + 3-Methyl-2-oxobutanoate → CO2 + 2-Methyl-1-hydroxypropyl-TPP  (cytosol)
   Genes: D174_RS19305 and D174_RS19310
   KEGG R07599

9. rxn07432 (rxn07432_c0), EC 1.2.4.4
   TPP + H+ + 4MOP ⇌ CO2 + 3-Methyl-1-hydroxybutyl-TPP  (cytosol)
   Genes: D174_RS19305 and D174_RS19310
   KEGG R07601

10. 3-methylbutanoyl-CoA:enzyme N6-(dihydrolipoyl)lysine S-(3-methylbutanoyl)transferase (rxn06586_c0), EC 2.3.1.168
   Dihydrolipoamide + Isovaleryl-CoA ⇌ CoA + S-(3-Methylbutanoyl)-dihydrolipoamide-E  (cytosol)
   Genes: D174_RS21570 and D174_RS19300 and D174_RS17705
   KEGG R04097

11. (S)-2-methylbutanoyl-CoA:enzyme N6-(dihydrolipoyl)lysine S-(2-methylbutanoyl)transferase (rxn06335_c0), EC 2.3.1.168
   Dihydrolipoamide + 2-Methylbutyryl-CoA ⇌ CoA + S-(2-Methylbutanoyl)-dihydrolipoamide-E  (cytosol)
   Genes: D174_RS21570 and D174_RS17705 and D174_RS19300
   KEGG R03174

12. (S)-3-Hydroxy-3-methylglutaryl-CoA hydro-lyase (trans-3-methylglutaconyl-CoA-forming) (rxn01504_c0), EC 4.2.1.18
   HMG-CoA ⇌ H2O + 3-Methylglutaconyl-CoA  (cytosol)
   Genes: D174_RS21995
   KEGG R02085

13. 3-Methylcrotonoyl-CoA:carbon-dioxide ligase (ADP-forming) (rxn02889_c0), EC 6.4.1.4
   ATP + H2CO3 + Dimethylacryloyl-CoA ⇌ ADP + Phosphate + H+ + 3-Methylglutaconyl-CoA  (cytosol)
   Genes: (D174_RS19330 and D174_RS21985) or (D174_RS08115 and D174_RS19335 and D174_RS21980)
   KEGG R04138

14. L-Isoleucine:2-oxoglutarate aminotransferase (rxn01575_c0), EC 2.6.1.42
   2-Oxoglutarate + L-Isoleucine ⇌ L-Glutamate + 3MOP  (cytosol)
   Genes: D174_RS04595 and D174_RS17675
   KEGG R02199

15. L-Valine:2-oxoglutarate aminotransferase (rxn00903_c0), EC 2.6.1.42, 2.6.1.6
   2-Oxoglutarate + L-Valine ⇌ L-Glutamate + 3-Methyl-2-oxobutanoate  (cytosol)
   Genes: D174_RS04595 and D174_RS17675
   KEGG R01214

16. L-Leucine:2-oxoglutarate aminotransferase (rxn00806_c0), EC 2.6.1.42, 2.6.1.6, 2.6.1.67
   2-Oxoglutarate + L-Leucine ⇌ L-Glutamate + 4MOP  (cytosol)
   Genes: D174_RS04595 and D174_RS17675
   KEGG R01090

17. (S)-3-Hydroxyisobutyryl-CoA hydro-lyase (rxn02949_c0), EC 4.2.1.17
   H2O + Methacrylyl-CoA ⇌ (S)-3-Hydroxyisobutyryl-CoA  (cytosol)
   Genes: D174_RS21175 or (D174_RS16200 and D174_RS06360 and D174_RS07925 and D174_RS16125 and D174_RS07605 and D174_RS19295 and D174_RS15240 and D174_RS06350 and D174_RS13160 and D174_RS16190 and D174_RS20785 and D174_RS23645 and D174_RS06075 and D174_RS10205 and D174_RS20740 and D174_RS21595 and D174_RS11335 and D174_RS22495 and D174_RS04995 and D174_RS17795 and D174_RS05010 and D174_RS16195 and D174_RS00230)
   KEGG R04224

18. (S)-3-Hydroxyisobutyryl-CoA hydrolase (rxn03433_c0), EC 3.1.2.4
   H2O + (S)-3-Hydroxyisobutyryl-CoA → CoA + H+ + 3-Hydroxyisobutyrate  (cytosol)
   Genes: D174_RS21170
   KEGG R05064

19. (2S,3S)-3-Hydroxy-2-methylbutanoyl-CoA hydro-liase (rxn02934_c0), EC 4.2.1.17
   2-methyl-3-hydroxy-butyryl-CoA ⇌ H2O + Tiglyl-CoA  (cytosol)
   Genes: (D174_RS16200 and D174_RS06360 and D174_RS07925 and D174_RS16125 and D174_RS07605 and D174_RS19295 and D174_RS15240 and D174_RS06350 and D174_RS13160 and D174_RS16190 and D174_RS20785 and D174_RS23645 and D174_RS06075 and D174_RS10205 and D174_RS20740 and D174_RS21595 and D174_RS11335 and D174_RS22495 and D174_RS04995 and D174_RS17795 and D174_RS05010 and D174_RS16195 and D174_RS00230) or D174_RS22830
   KEGG R04204

20. Branched-chain acyl-CoA dehydrogenase (rxn02270_c0), EC 1.3.99.12
   FADH2 + Tiglyl-CoA → FAD + H+ + 2-Methylbutyryl-CoA  (cytosol)
   Genes: D174_RS06845 or D174_RS09400

21. Methylmalonyl-CoA epimerase (rxn01996_c0), EC 5.1.99.1
   L-methylmalonyl-CoA ⇌ D-methylmalonyl-CoA  (cytosol)
   Genes: D174_RS19700
   KEGG R02765

22. 3-Methylbutanoyl-CoA:(acceptor) 2,3-oxidoreductase (rxn02866_c0), EC 1.3.8.4, 1.3.99.10, 1.3.99.3
   FADH2 + Dimethylacryloyl-CoA → FAD + H+ + Isovaleryl-CoA  (cytosol)
   Genes: D174_RS21975 and D174_RS09340 and D174_RS09730 and D174_RS19325 and D174_RS21990 and D174_RS16120
   KEGG R04095

23. L-Alanine:3-oxopropanoate aminotransferase (rxn02925_c0), EC 2.6.1.18
   L-Alanine + 3-Oxo-2-methylpropanoate ⇌ Pyruvate + L-3-Amino-isobutyrate  (cytosol)
   Genes: D174_RS07755
   KEGG R04187

24. (R)-Methylmalonyl-CoA CoA-carbonylmutase (rxn00602_c0), EC 5.4.99.2
   L-methylmalonyl-CoA ⇌ Succinyl-CoA  (cytosol)
   Genes: D174_RS13270
   KEGG R00833